1314884.3 (emmamglass/ProbioticsAndWomensHealth): genome-scale metabolic model of Lactobacillus acidophilus La-14
File 1314884.3.sbml in the GitHub repository emmamglass/ProbioticsAndWomensHealth.

The model has 811 reactions, 908 metabolites and 611 genes. Metabolites by compartment: cytosol 860, extracellular 48.
The model file names no subsystems; reactions are grouped by the subsystem or pathway that their identifiers have in BiGG, VMH, KEGG or MetaCyc, so a group may be only a fragment of its pathway.

Subsystems (reactions, genes):
- Reactions with no subsystem: 83, 88
- Purine metabolism: 72, 78
- Pyrimidine metabolism: 56, 46
- Exchange and demand reactions: 49, 0
- Transport: 42, 0
- Glycolysis / Gluconeogenesis: 24, 46
- Galactose metabolism: 22, 30
- Cysteine and methionine metabolism: 21, 25
- Pentose phosphate pathway: 18, 25
- Amino sugar and nucleotide sugar metabolism: 17, 16
- Starch and sucrose metabolism: 17, 31
- Phenylalanine metabolism: 16, 11
- One carbon pool by folate: 12, 10
- Glycine, serine and threonine metabolism: 12, 16
- Alanine, aspartate and glutamate metabolism: 12, 19
- Nicotinate and nicotinamide metabolism: 12, 17
- Porphyrin and chlorophyll metabolism: 12, 14
- Arginine and proline metabolism: 12, 12
- Terpenoid backbone biosynthesis: 12, 8
- Lysine biosynthesis: 11, 12
- Fatty acid biosynthesis: 11, 4
- Fructose and mannose metabolism: 11, 16
- Pantothenate and CoA biosynthesis: 10, 6
- Vitamin B6 metabolism: 9, 4
- Glycerophospholipid metabolism: 9, 13
- Fatty acid elongation: 9, 3
- Valine, leucine and isoleucine degradation: 9, 2
- Peptidoglycan biosynthesis: 8, 8
- Glycerolipid metabolism: 8, 14
- Drug metabolism - other enzymes: 8, 9
- Phenylalanine, tyrosine and tryptophan biosynthesis: 7, 10
- Pyruvate metabolism: 7, 9
- Selenocompound metabolism: 6, 20
- Thiamine metabolism: 6, 7
- Chlorocyclohexane and chlorobenzene degradation: 6, 3
- Folate biosynthesis: 6, 3
- Aminobenzoate degradation: 6, 6
- Limonene and pinene degradation: 5, 3
- Riboflavin metabolism: 4, 15
- Methane metabolism: 4, 5
- Xylene degradation: 4, 2
- Primary bile acid biosynthesis: 4, 2
- Glutathione metabolism: 3, 6
- Benzoate degradation: 3, 8
- Nitrogen metabolism: 3, 7
- Ubiquinone and other terpenoid-quinone biosynthesis: 3, 5
- Carbon fixation in photosynthetic organisms: 3, 5
- Propanoate metabolism: 3, 8
- Tryptophan metabolism: 3, 3
- D-Glutamine and D-glutamate metabolism: 3, 3
- D-Alanine metabolism: 3, 6
- Fatty Acid Degradation: 3, 4
- Valine, leucine and isoleucine biosynthesis: 3, 2
- Tyrosine metabolism: 3, 3
- Toluene degradation: 3, 2
- Sphingolipid metabolism: 3, 5
- Glyoxylate and dicarboxylate metabolism: 3, 2
- Drug metabolism - cytochrome P450: 3, 1
- Lipopolysaccharide biosynthesis: 2, 2
- Citrate cycle (TCA cycle): 2, 9
- Taurine and hypotaurine metabolism: 2, 5
- Aminoacyl-tRNA biosynthesis: 2, 3
- Pentose and glucuronate interconversions: 2, 3
- C5-Branched dibasic acid metabolism: 2, 2
- Sulfur metabolism: 2, 3
- Metabolism of xenobiotics by cytochrome P450: 2, 2
- Chloroalkane and chloroalkene degradation: 2, 3
- Naphthalene degradation: 2, 2
- Butirosin and neomycin biosynthesis: 2, 4
- Cyanoamino acid metabolism: 2, 1
- Fluorobenzoate degradation: 2, 1
- pyoverdine I biosynthesis: 2, 0
- archaetidylserine and archaetidylethanolamine biosynthesis: 2, 0
- Phosphonate and phosphinate metabolism: 1, 1
- Biosynthesis of unsaturated fatty acids: 1, 2
- ribose phosphorylation: 1, 1
- glycerol degradation V: 1, 5
- enterobacterial common antigen biosynthesis: 1, 1
- Biosynthesis of ansamycins: 1, 3
- trehalose degradation I (low osmolarity): 1, 3
- Carotenoid biosynthesis: 1, 1
- molybdenum cofactor biosynthesis: 1, 3
- N-Glycan biosynthesis: 1, 3
- Streptomycin biosynthesis: 1, 7
- Lysine degradation: 1, 1
- Caprolactam degradation: 1, 2
- Inositol phosphate metabolism: 1, 2
- citrate lyase activation: 1, 2
- Biotin metabolism: 1, 1
- lactose degradation II: 1, 3
- Histidine metabolism: 1, 2
- Biosynthesis of vancomycin group antibiotics: 1, 1
- superpathway of seleno-compound metabolism: 1, 2
- cyanate degradation: 1, 2
- Arachidonic acid metabolism: 1, 1
- Butanoate metabolism: 1, 1
- Synthesis and degradation of ketone bodies: 1, 1
- beta-Alanine metabolism: 1, 1
- unsaturated, even numbered fatty acid beta-oxidation: 1, 1
- Phenylpropanoid biosynthesis: 1, 1
- Retinol metabolism: 1, 1
- Steroid hormone biosynthesis: 1, 1
- Styrene degradation: 1, 1
- hydrogen production I: 1, 0
- reductive acetyl coenzyme A pathway I (homoacetogenic bacteria): 1, 0
- Carbon fixation pathways in prokaryotes: 1, 0
- nitrite-dependent anaerobic methane oxidation: 1, 0
- L-leucine degradation V (oxidative Stickland reaction): 1, 0
- 4-aminophenol degradation: 1, 0
- L-lysine biosynthesis I: 1, 0
- nitrogen fixation II (flavodoxin): 1, 0
- iron reduction and absorption: 1, 0
- rubber biosynthesis: 1, 0
- poly(ribitol phosphate) wall teichoic acid biosynthesis I (B. subtilis): 1, 0
- L-methionine biosynthesis IV (archaea): 1, 0
- Bisphenol degradation: 1, 0
- 1,3-propanediol biosynthesis (engineered): 1, 0

Biomass reaction Biomass Reaction: 0.4 Protein biosynthesis + 0.15 RNA transcription + 0.05 DNA replication + 0.05 Lipid + 0.2 Cell Wall polymer + 0.2 Cofactor Pool + 20 H2O + 20 ATP => Biomass + 20 ADP + 20 Phosphate